Metabolic pathways - Wolbachia endosymbiont of Frankliniella intonsa (part 1 of 3)
KEGG pathway wend01100
Organism: Wolbachia endosymbiont of Frankliniella intonsa (Prokaryotes > Bacteria > Alphaproteobacteria > Wolbachia)
Projected from a reference pathway through KEGG orthologs, so not all of it need apply to this organism.
Class: Pathway map

Fatty acid biosynthesis, elongation (module M00083, complete in this genome):
1) Acetyl-[acyl-carrier protein] + Malonyl-[acyl-carrier protein] <=> Acetoacetyl-[acp]. Acetyl-[acyl-carrier protein] + Malonyl-[acyl-carrier protein] <=> Acetoacetyl-[acp] + CO2 + Acyl-carrier protein (R04355, EC 2.3.1.179). Catalysed by 3-oxoacyl-[acyl-carrier-protein] synthase II: fabF (M3L71_01355).
2) Acetoacetyl-[acp] <=> (3R)-3-Hydroxybutanoyl-[acyl-carrier protein]. (3R)-3-Hydroxybutanoyl-[acyl-carrier protein] + NADP+ <=> Acetoacetyl-[acp] + NADPH + H+ (R04533, EC 1.1.1.100). Catalysed by 3-oxoacyl-[acyl-carrier protein] reductase: fabG (M3L71_06350).
3) (3R)-3-Hydroxybutanoyl-[acyl-carrier protein] <=> But-2-enoyl-[acyl-carrier protein]. (3R)-3-Hydroxybutanoyl-[acyl-carrier protein] <=> But-2-enoyl-[acyl-carrier protein] + H2O (R04428, EC 4.2.1.59). Catalysed by 3-hydroxyacyl-[acyl-carrier-protein] dehydratase: fabZ (M3L71_00770).
4) But-2-enoyl-[acyl-carrier protein] <=> Butyryl-[acp]. Butyryl-[acp] + NAD+ <=> But-2-enoyl-[acyl-carrier protein] + NADH + H+ (R04429, EC 1.3.1.9). Catalysed by enoyl-[acyl-carrier protein] reductase I: M3L71_04300; enoyl-[acyl-carrier protein] reductase II: M3L71_02205. Alternatively: Butyryl-[acp] + NADP+ <=> But-2-enoyl-[acyl-carrier protein] + NADPH + H+ (R04430, EC 1.3.1.10). Catalysed by enoyl-[acyl-carrier protein] reductase I: M3L71_04300.
5) Butyryl-[acp] + Malonyl-[acyl-carrier protein] <=> 3-Oxohexanoyl-[acp]. Butyryl-[acp] + Malonyl-[acyl-carrier protein] <=> 3-Oxohexanoyl-[acp] + CO2 + Acyl-carrier protein (R04952, EC 2.3.1.179). Catalysed by 3-oxoacyl-[acyl-carrier-protein] synthase II: fabF.
6) 3-Oxohexanoyl-[acp] <=> (3R)-3-Hydroxyhexanoyl-[acyl-carrier protein]. (3R)-3-Hydroxyhexanoyl-[acyl-carrier protein] + NADP+ <=> 3-Oxohexanoyl-[acp] + NADPH + H+ (R04953, EC 1.1.1.100). Catalysed by 3-oxoacyl-[acyl-carrier protein] reductase: fabG.
7) (3R)-3-Hydroxyhexanoyl-[acyl-carrier protein] <=> trans-Hex-2-enoyl-[acp]. (3R)-3-Hydroxyhexanoyl-[acyl-carrier protein] <=> trans-Hex-2-enoyl-[acp] + H2O (R04954, EC 4.2.1.59). Catalysed by 3-hydroxyacyl-[acyl-carrier-protein] dehydratase: fabZ.
8) trans-Hex-2-enoyl-[acp] <=> Hexanoyl-[acp]. Hexanoyl-[acp] + NAD+ <=> trans-Hex-2-enoyl-[acp] + NADH + H+ (R04955, EC 1.3.1.9). Catalysed by enoyl-[acyl-carrier protein] reductase I: M3L71_04300; enoyl-[acyl-carrier protein] reductase II: M3L71_02205. Alternatively: Hexanoyl-[acp] + NADP+ <=> trans-Hex-2-enoyl-[acp] + NADPH + H+ (R04956, EC 1.3.1.10). Catalysed by enoyl-[acyl-carrier protein] reductase I: M3L71_04300.
9) Hexanoyl-[acp] + Malonyl-[acyl-carrier protein] <=> 3-Oxooctanoyl-[acp]. Hexanoyl-[acp] + Malonyl-[acyl-carrier protein] <=> 3-Oxooctanoyl-[acp] + CO2 + Acyl-carrier protein (R04957, EC 2.3.1.179). Catalysed by 3-oxoacyl-[acyl-carrier-protein] synthase II: fabF.
10) 3-Oxooctanoyl-[acp] <=> (3R)-3-Hydroxyoctanoyl-[acyl-carrier protein]. (3R)-3-Hydroxyoctanoyl-[acyl-carrier protein] + NADP+ <=> 3-Oxooctanoyl-[acp] + NADPH + H+ (R04536, EC 1.1.1.100). Catalysed by 3-oxoacyl-[acyl-carrier protein] reductase: fabG.
11) (3R)-3-Hydroxyoctanoyl-[acyl-carrier protein] <=> trans-Oct-2-enoyl-[acp]. (3R)-3-Hydroxyoctanoyl-[acyl-carrier protein] <=> trans-Oct-2-enoyl-[acp] + H2O (R04537, EC 4.2.1.59). Catalysed by 3-hydroxyacyl-[acyl-carrier-protein] dehydratase: fabZ.
12) trans-Oct-2-enoyl-[acp] <=> Octanoyl-[acp]. Octanoyl-[acp] + NAD+ <=> trans-Oct-2-enoyl-[acp] + NADH + H+ (R04958, EC 1.3.1.9). Catalysed by enoyl-[acyl-carrier protein] reductase I: M3L71_04300; enoyl-[acyl-carrier protein] reductase II: M3L71_02205. Alternatively: Octanoyl-[acp] + NADP+ <=> trans-Oct-2-enoyl-[acp] + NADPH + H+ (R04959, EC 1.3.1.10). Catalysed by enoyl-[acyl-carrier protein] reductase I: M3L71_04300.
13) Octanoyl-[acp] + Malonyl-[acyl-carrier protein] <=> 3-Oxodecanoyl-[acp]. Octanoyl-[acp] + Malonyl-[acyl-carrier protein] <=> 3-Oxodecanoyl-[acp] + CO2 + Acyl-carrier protein (R04960, EC 2.3.1.179). Catalysed by 3-oxoacyl-[acyl-carrier-protein] synthase II: fabF.
14) 3-Oxodecanoyl-[acp] <=> (3R)-3-Hydroxydecanoyl-[acyl-carrier protein]. (3R)-3-Hydroxydecanoyl-[acyl-carrier protein] + NADP+ <=> 3-Oxodecanoyl-[acp] + NADPH (R04534, EC 1.1.1.100). Catalysed by 3-oxoacyl-[acyl-carrier protein] reductase: fabG.
15) (3R)-3-Hydroxydecanoyl-[acyl-carrier protein] <=> trans-Dec-2-enoyl-[acp]. (3R)-3-Hydroxydecanoyl-[acyl-carrier protein] <=> trans-Dec-2-enoyl-[acp] + H2O (R04535, EC 4.2.1.59). Catalysed by 3-hydroxyacyl-[acyl-carrier-protein] dehydratase: fabZ.
16) trans-Dec-2-enoyl-[acp] <=> Decanoyl-[acp]. Decanoyl-[acp] + NAD+ <=> trans-Dec-2-enoyl-[acp] + NADH + H+ (R04961, EC 1.3.1.9). Catalysed by enoyl-[acyl-carrier protein] reductase I: M3L71_04300; enoyl-[acyl-carrier protein] reductase II: M3L71_02205. Alternatively: Decanoyl-[acp] + NADP+ <=> trans-Dec-2-enoyl-[acp] + NADPH + H+ (R04962, EC 1.3.1.10). Catalysed by enoyl-[acyl-carrier protein] reductase I: M3L71_04300.
17) Decanoyl-[acp] + Malonyl-[acyl-carrier protein] <=> 3-Oxododecanoyl-[acp]. Decanoyl-[acp] + Malonyl-[acyl-carrier protein] <=> 3-Oxododecanoyl-[acp] + CO2 + Acyl-carrier protein (R04963, EC 2.3.1.179). Catalysed by 3-oxoacyl-[acyl-carrier-protein] synthase II: fabF.
18) 3-Oxododecanoyl-[acp] <=> (3R)-3-Hydroxydodecanoyl-[acyl-carrier protein]. (3R)-3-Hydroxydodecanoyl-[acyl-carrier protein] + NADP+ <=> 3-Oxododecanoyl-[acp] + NADPH + H+ (R04964, EC 1.1.1.100). Catalysed by 3-oxoacyl-[acyl-carrier protein] reductase: fabG.
19) (3R)-3-Hydroxydodecanoyl-[acyl-carrier protein] <=> trans-Dodec-2-enoyl-[acp]. (3R)-3-Hydroxydodecanoyl-[acyl-carrier protein] <=> trans-Dodec-2-enoyl-[acp] + H2O (R04965, EC 4.2.1.59). Catalysed by 3-hydroxyacyl-[acyl-carrier-protein] dehydratase: fabZ.
20) trans-Dodec-2-enoyl-[acp] <=> Dodecanoyl-[acyl-carrier protein]. Dodecanoyl-[acyl-carrier protein] + NAD+ <=> trans-Dodec-2-enoyl-[acp] + NADH + H+ (R04724, EC 1.3.1.9). Catalysed by enoyl-[acyl-carrier protein] reductase I: M3L71_04300; enoyl-[acyl-carrier protein] reductase II: M3L71_02205. Alternatively: Dodecanoyl-[acyl-carrier protein] + NADP+ <=> trans-Dodec-2-enoyl-[acp] + NADPH + H+ (R04725, EC 1.3.1.10). Catalysed by enoyl-[acyl-carrier protein] reductase I: M3L71_04300.
21) Dodecanoyl-[acyl-carrier protein] + Malonyl-[acyl-carrier protein] <=> 3-Oxotetradecanoyl-[acp]. Dodecanoyl-[acyl-carrier protein] + Malonyl-[acyl-carrier protein] <=> 3-Oxotetradecanoyl-[acp] + CO2 + Acyl-carrier protein (R04726, EC 2.3.1.179). Catalysed by 3-oxoacyl-[acyl-carrier-protein] synthase II: fabF.
22) 3-Oxotetradecanoyl-[acp] <=> (3R)-3-Hydroxytetradecanoyl-[acyl-carrier protein]. (3R)-3-Hydroxytetradecanoyl-[acyl-carrier protein] + NADP+ <=> 3-Oxotetradecanoyl-[acp] + NADPH + H+ (R04566, EC 1.1.1.100). Catalysed by 3-oxoacyl-[acyl-carrier protein] reductase: fabG.
23) (3R)-3-Hydroxytetradecanoyl-[acyl-carrier protein] <=> trans-Tetradec-2-enoyl-[acp]. (3R)-3-Hydroxytetradecanoyl-[acyl-carrier protein] <=> trans-Tetradec-2-enoyl-[acp] + H2O (R04568, EC 4.2.1.59). Catalysed by 3-hydroxyacyl-[acyl-carrier-protein] dehydratase: fabZ.
24) trans-Tetradec-2-enoyl-[acp] <=> Tetradecanoyl-[acp]. Tetradecanoyl-[acp] + NAD+ <=> trans-Tetradec-2-enoyl-[acp] + NADH + H+ (R04966, EC 1.3.1.9). Catalysed by enoyl-[acyl-carrier protein] reductase I: M3L71_04300; enoyl-[acyl-carrier protein] reductase II: M3L71_02205. Alternatively: Tetradecanoyl-[acp] + NADP+ <=> trans-Tetradec-2-enoyl-[acp] + NADPH + H+ (R04967, EC 1.3.1.10). Catalysed by enoyl-[acyl-carrier protein] reductase I: M3L71_04300.
25) Tetradecanoyl-[acp] + Malonyl-[acyl-carrier protein] <=> 3-Oxohexadecanoyl-[acp]. Tetradecanoyl-[acp] + Malonyl-[acyl-carrier protein] <=> 3-Oxohexadecanoyl-[acp] + CO2 + Acyl-carrier protein (R04968, EC 2.3.1.179). Catalysed by 3-oxoacyl-[acyl-carrier-protein] synthase II: fabF.
26) 3-Oxohexadecanoyl-[acp] <=> (3R)-3-Hydroxypalmitoyl-[acyl-carrier protein]. (3R)-3-Hydroxypalmitoyl-[acyl-carrier protein] + NADP+ <=> 3-Oxohexadecanoyl-[acp] + NADPH + H+ (R04543, EC 1.1.1.100). Catalysed by 3-oxoacyl-[acyl-carrier protein] reductase: fabG.
27) (3R)-3-Hydroxypalmitoyl-[acyl-carrier protein] <=> trans-Hexadec-2-enoyl-[acp]. (3R)-3-Hydroxypalmitoyl-[acyl-carrier protein] <=> trans-Hexadec-2-enoyl-[acp] + H2O (R04544, EC 4.2.1.59). Catalysed by 3-hydroxyacyl-[acyl-carrier-protein] dehydratase: fabZ.
28) trans-Hexadec-2-enoyl-[acp] <=> Hexadecanoyl-[acp]. Hexadecanoyl-[acp] + NAD+ <=> trans-Hexadec-2-enoyl-[acp] + NADH + H+ (R04969, EC 1.3.1.9). Catalysed by enoyl-[acyl-carrier protein] reductase I: M3L71_04300; enoyl-[acyl-carrier protein] reductase II: M3L71_02205. Alternatively: Hexadecanoyl-[acp] + NADP+ <=> trans-Hexadec-2-enoyl-[acp] + NADPH + H+ (R04970, EC 1.3.1.10). Catalysed by enoyl-[acyl-carrier protein] reductase I: M3L71_04300.

Citrate cycle (TCA cycle, Krebs cycle) (module M00009, complete in this genome):
1) Acetyl-CoA + Oxaloacetate <=> Citrate. Citrate + CoA <=> Acetyl-CoA + H2O + Oxaloacetate (R00351, EC 2.3.3.1). Catalysed by citrate synthase: M3L71_00290.
2) Citrate <=> Isocitrate. Citrate <=> cis-Aconitate + H2O (R01325, EC 4.2.1.3). Catalysed by aconitate hydratase: acnA (M3L71_00590). Then: Isocitrate <=> cis-Aconitate + H2O (R01900, EC 4.2.1.3). Catalysed by aconitate hydratase: acnA. Alternatively: Citrate <=> Isocitrate (R01324, EC 4.2.1.3). Catalysed by aconitate hydratase: acnA.
3) Isocitrate <=> 2-Oxoglutarate. Isocitrate + NADP+ <=> Oxalosuccinate + NADPH + H+ (R01899, EC 1.1.1.42). Catalysed by isocitrate dehydrogenase: icd (M3L71_03250). Then: Oxalosuccinate <=> 2-Oxoglutarate + CO2 (R00268, EC 1.1.1.42). Catalysed by isocitrate dehydrogenase: icd. Alternatively: Isocitrate + NADP+ <=> 2-Oxoglutarate + CO2 + NADPH + H+ (R00267, EC 1.1.1.42). Catalysed by isocitrate dehydrogenase: icd.
4) 2-Oxoglutarate + Enzyme N6-(lipoyl)lysine => [Dihydrolipoyllysine-residue succinyltransferase] S-succinyldihydrolipoyllysine. 2-Oxoglutarate + Thiamin diphosphate <=> 3-Carboxy-1-hydroxypropyl-ThPP + CO2 (R00621, EC 1.2.4.2). Catalysed by 2-oxoglutarate dehydrogenase E1 component: M3L71_05165. Then: 3-Carboxy-1-hydroxypropyl-ThPP + Enzyme N6-(lipoyl)lysine <=> [Dihydrolipoyllysine-residue succinyltransferase] S-succinyldihydrolipoyllysine + Thiamin diphosphate (R03316, EC 1.2.4.2). Catalysed by 2-oxoglutarate dehydrogenase E1 component: M3L71_05165. Alternatively: 2-Oxoglutarate + Enzyme N6-(lipoyl)lysine <=> [Dihydrolipoyllysine-residue succinyltransferase] S-succinyldihydrolipoyllysine + CO2 (R01700, EC 1.2.4.2). Catalysed by 2-oxoglutarate dehydrogenase E1 component: M3L71_05165.
5) [Dihydrolipoyllysine-residue succinyltransferase] S-succinyldihydrolipoyllysine => Succinyl-CoA + Enzyme N6-(dihydrolipoyl)lysine. Succinyl-CoA + Enzyme N6-(dihydrolipoyl)lysine <=> CoA + [Dihydrolipoyllysine-residue succinyltransferase] S-succinyldihydrolipoyllysine (R02570, EC 2.3.1.61). Catalysed by 2-oxoglutarate dehydrogenase E2 component (dihydrolipoamide succinyltransferase): odhB (M3L71_03905).
6) Enzyme N6-(dihydrolipoyl)lysine <=> Enzyme N6-(lipoyl)lysine. Enzyme N6-(dihydrolipoyl)lysine + NAD+ <=> Enzyme N6-(lipoyl)lysine + NADH + H+ (R07618, EC 1.8.1.4). Catalysed by dihydrolipoyl dehydrogenase: lpdA (M3L71_05925), lpdA (M3L71_07090).
7) Succinyl-CoA <=> Succinate. ATP + Succinate + CoA <=> ADP + Orthophosphate + Succinyl-CoA (R00405, EC 6.2.1.5). Catalysed by succinyl-CoA synthetase alpha subunit: sucD (M3L71_07180); succinyl-CoA synthetase beta subunit: sucC (M3L71_07175).
8) Succinate <=> Fumarate. Quinone + Succinate <=> Hydroquinone + Fumarate (R02164, EC 1.3.5.1). Catalysed by succinate dehydrogenase flavoprotein subunit: sdhA (M3L71_02775); succinate dehydrogenase iron-sulfur subunit: M3L71_03055; succinate dehydrogenase cytochrome b subunit: sdhC (M3L71_00700); succinate dehydrogenase membrane anchor subunit: sdhD (M3L71_00695).
9) Fumarate <=> (S)-Malate. (S)-Malate <=> Fumarate + H2O (R01082, EC 4.2.1.2). Catalysed by fumarate hydratase, class II: fumC (M3L71_05665).
10) (S)-Malate <=> Oxaloacetate. (S)-Malate + NAD+ <=> Oxaloacetate + NADH + H+ (R00342, EC 1.1.1.37). Catalysed by malate dehydrogenase: mdh (M3L71_07280).

De novo purine biosynthesis, PRPP + glutamine => IMP (module M00048, complete in this genome):
1) 5-Phospho-alpha-D-ribose 1-diphosphate + L-Glutamine <=> 5-Phosphoribosylamine. 5-Phosphoribosylamine + Diphosphate + L-Glutamate <=> L-Glutamine + 5-Phospho-alpha-D-ribose 1-diphosphate + H2O (R01072, EC 2.4.2.14). Catalysed by amidophosphoribosyltransferase: purF (M3L71_01590).
2) 5-Phosphoribosylamine <=> 5'-Phosphoribosylglycinamide. ATP + 5-Phosphoribosylamine + Glycine <=> ADP + Orthophosphate + 5'-Phosphoribosylglycinamide (R04144, EC 6.3.4.13). Catalysed by phosphoribosylamine---glycine ligase: purD (M3L71_03240).
3) 5'-Phosphoribosylglycinamide <=> 5'-Phosphoribosyl-N-formylglycinamide. 10-Formyltetrahydrofolate + 5'-Phosphoribosylglycinamide <=> Tetrahydrofolate + 5'-Phosphoribosyl-N-formylglycinamide (R04325, EC 2.1.2.2). Catalysed by phosphoribosylglycinamide formyltransferase 1: purN (M3L71_02635).
4) 5'-Phosphoribosyl-N-formylglycinamide <=> 2-(Formamido)-N1-(5'-phosphoribosyl)acetamidine. ATP + 5'-Phosphoribosyl-N-formylglycinamide + L-Glutamine + H2O <=> ADP + Orthophosphate + 2-(Formamido)-N1-(5'-phosphoribosyl)acetamidine + L-Glutamate (R04463, EC 6.3.5.3). Catalysed by phosphoribosylformylglycinamidine synthase subunit PurQ / glutaminase: M3L71_01145; phosphoribosylformylglycinamidine synthase subunit PurSL: M3L71_04820.
5) 2-(Formamido)-N1-(5'-phosphoribosyl)acetamidine <=> Aminoimidazole ribotide. ATP + 2-(Formamido)-N1-(5'-phosphoribosyl)acetamidine <=> ADP + Orthophosphate + Aminoimidazole ribotide (R04208, EC 6.3.3.1). Catalysed by phosphoribosylformylglycinamidine cyclo-ligase: purM (M3L71_07425).
6) Aminoimidazole ribotide <=> 5-Carboxyamino-1-(5-phospho-D-ribosyl)imidazole. ATP + Aminoimidazole ribotide + HCO3- <=> ADP + Orthophosphate + 5-Carboxyamino-1-(5-phospho-D-ribosyl)imidazole (R07404, EC 6.3.4.18). Catalysed by 5-(carboxyamino)imidazole ribonucleotide synthase: M3L71_00390.
7) 5-Carboxyamino-1-(5-phospho-D-ribosyl)imidazole <=> 1-(5-Phospho-D-ribosyl)-5-amino-4-imidazolecarboxylate (R07405, EC 5.4.99.18). Catalysed by 5-(carboxyamino)imidazole ribonucleotide mutase: purE (M3L71_01745).
8) 1-(5-Phospho-D-ribosyl)-5-amino-4-imidazolecarboxylate <=> 1-(5'-Phosphoribosyl)-5-amino-4-(N-succinocarboxamide)-imidazole. ATP + 1-(5-Phospho-D-ribosyl)-5-amino-4-imidazolecarboxylate + L-Aspartate <=> ADP + Orthophosphate + 1-(5'-Phosphoribosyl)-5-amino-4-(N-succinocarboxamide)-imidazole (R04591, EC 6.3.2.6). Catalysed by phosphoribosylaminoimidazole-succinocarboxamide synthase: M3L71_01165.
9) 1-(5'-Phosphoribosyl)-5-amino-4-(N-succinocarboxamide)-imidazole <=> 1-(5'-Phosphoribosyl)-5-amino-4-imidazolecarboxamide. 1-(5'-Phosphoribosyl)-5-amino-4-(N-succinocarboxamide)-imidazole <=> Fumarate + 1-(5'-Phosphoribosyl)-5-amino-4-imidazolecarboxamide (R04559, EC 4.3.2.2). Catalysed by adenylosuccinate lyase: purB (M3L71_07525).
10) 1-(5'-Phosphoribosyl)-5-amino-4-imidazolecarboxamide <=> 1-(5'-Phosphoribosyl)-5-formamido-4-imidazolecarboxamide. 10-Formyltetrahydrofolate + 1-(5'-Phosphoribosyl)-5-amino-4-imidazolecarboxamide <=> Tetrahydrofolate + 1-(5'-Phosphoribosyl)-5-formamido-4-imidazolecarboxamide (R04560, EC 2.1.2.3). Catalysed by phosphoribosylaminoimidazolecarboxamide formyltransferase / IMP cyclohydrolase: purH (M3L71_02865).
11) 1-(5'-Phosphoribosyl)-5-formamido-4-imidazolecarboxamide <=> IMP. IMP + H2O <=> 1-(5'-Phosphoribosyl)-5-formamido-4-imidazolecarboxamide (R01127, EC 3.5.4.10). Catalysed by phosphoribosylaminoimidazolecarboxamide formyltransferase / IMP cyclohydrolase: purH.

Deoxyribonucleotide biosynthesis, ADP/GDP/CDP/UDP => dATP/dGTP/dCTP/dUTP (module M00053, complete in this genome):
1) ADP <=> dADP. dADP + Thioredoxin disulfide + H2O <=> Thioredoxin + ADP (R02017, EC 1.17.4.1). Catalysed by ribonucleoside-diphosphate reductase alpha chain: M3L71_06615; ribonucleoside-diphosphate reductase beta chain: M3L71_04740.
2) dADP <=> dATP. ATP + dADP <=> ADP + dATP (R01137, EC 2.7.4.6). Catalysed by nucleoside-diphosphate kinase: ndk (M3L71_01305).
3) New starting compound: GDP <=> dGDP. dGDP + Thioredoxin disulfide + H2O <=> GDP + Thioredoxin (R02019, EC 1.17.4.1). Catalysed by ribonucleoside-diphosphate reductase alpha chain: M3L71_06615; ribonucleoside-diphosphate reductase beta chain: M3L71_04740.
4) dGDP <=> dGTP. ATP + dGDP <=> ADP + dGTP (R01857, EC 2.7.4.6). Catalysed by nucleoside-diphosphate kinase: ndk.
5) New starting compound: CDP <=> dCDP. dCDP + Thioredoxin disulfide + H2O <=> Thioredoxin + CDP (R02024, EC 1.17.4.1). Catalysed by ribonucleoside-diphosphate reductase alpha chain: M3L71_06615; ribonucleoside-diphosphate reductase beta chain: M3L71_04740.
6) dCDP <=> dCTP. ATP + dCDP <=> ADP + dCTP (R02326, EC 2.7.4.6). Catalysed by nucleoside-diphosphate kinase: ndk.
7) New starting compound: UDP <=> dUDP. dUDP + Thioredoxin disulfide + H2O <=> Thioredoxin + UDP (R02018, EC 1.17.4.1). Catalysed by ribonucleoside-diphosphate reductase alpha chain: M3L71_06615; ribonucleoside-diphosphate reductase beta chain: M3L71_04740.
8) dUDP <=> dUTP. ATP + dUDP <=> ADP + dUTP (R02331, EC 2.7.4.6). Catalysed by nucleoside-diphosphate kinase: ndk.

Pyrimidine deoxyribonucleotide biosynthesis, UDP => dTTP (module M00938, complete in this genome):
1) UDP <=> dUDP. Reaction R02018 (M3L71_06615, M3L71_04740), as in step 7 of module M00053.
2) dUDP <=> dUTP. Reaction R02331 (ndk), as in step 8 of module M00053.
3) dUTP <=> dUMP. dUTP + H2O <=> dUMP + Diphosphate (R02100, EC 3.6.1.23). Catalysed by dUTP diphosphatase: dut (M3L71_04510).
4) dUMP <=> dTMP. 5,10-Methylenetetrahydrofolate + dUMP + NADPH + H+ <=> Tetrahydrofolate + dTMP + NADP+ (R06613, EC 2.1.1.148). Catalysed by thymidylate synthase (FAD): thyX (M3L71_01370).
5) dTMP <=> dTDP. ATP + dTMP <=> ADP + dTDP (R02094, EC 2.7.4.9). Catalysed by dTMP kinase: tmk (M3L71_07150).
6) dTDP <=> dTTP. ATP + dTDP <=> ADP + dTTP (R02093, EC 2.7.4.6). Catalysed by nucleoside-diphosphate kinase: ndk.

Guanine ribonucleotide biosynthesis, IMP => GDP,GTP (module M00050, complete in this genome):
1) IMP <=> Xanthosine 5'-phosphate. IMP + NAD+ + H2O <=> Xanthosine 5'-phosphate + NADH + H+ (R01130, EC 1.1.1.205). Catalysed by IMP dehydrogenase: guaB (M3L71_03290).
2) Xanthosine 5'-phosphate <=> GMP. ATP + Xanthosine 5'-phosphate + Ammonia <=> AMP + Diphosphate + GMP (R01230, EC 6.3.5.2). Catalysed by GMP synthase (glutamine-hydrolysing): guaA (M3L71_06820). Alternatively: ATP + Xanthosine 5'-phosphate + L-Glutamine + H2O <=> AMP + Diphosphate + GMP + L-Glutamate (R01231, EC 6.3.5.2). Catalysed by GMP synthase (glutamine-hydrolysing): guaA.
3) GMP <=> GDP. ATP + GMP <=> ADP + GDP (R00332, EC 2.7.4.8). Catalysed by guanylate kinase: gmk (M3L71_02785).
4) GDP <=> GTP. ATP + GDP <=> ADP + GTP (R00330, EC 2.7.4.6). Catalysed by nucleoside-diphosphate kinase: ndk.

Pyrimidine ribonucleotide biosynthesis, UMP => UDP/UTP,CDP/CTP (module M00052, complete in this genome):
1) UMP <=> UDP. ATP + UMP <=> ADP + UDP (R00158, EC 2.7.4.22). Catalysed by uridylate kinase: pyrH (M3L71_03550).
2) UDP <=> UTP. ATP + UDP <=> ADP + UTP (R00156, EC 2.7.4.6). Catalysed by nucleoside-diphosphate kinase: ndk.
3) UTP <=> CTP. ATP + UTP + Ammonia <=> ADP + Orthophosphate + CTP (R00571, EC 6.3.4.2). Catalysed by CTP synthase: M3L71_05810. Alternatively: ATP + UTP + L-Glutamine + H2O <=> ADP + Orthophosphate + CTP + L-Glutamate (R00573, EC 6.3.4.2). Catalysed by CTP synthase: M3L71_05810.
4) CTP <=> CDP. ATP + CDP <=> ADP + CTP (R00570, EC 2.7.4.6). Catalysed by nucleoside-diphosphate kinase: ndk.

Adenine ribonucleotide biosynthesis, IMP => ADP,ATP (module M00049, complete in this genome):
1) IMP <=> N6-(1,2-Dicarboxyethyl)-AMP. GTP + IMP + L-Aspartate <=> GDP + Orthophosphate + N6-(1,2-Dicarboxyethyl)-AMP (R01135, EC 6.3.4.4). Catalysed by adenylosuccinate synthase: M3L71_04665.
2) N6-(1,2-Dicarboxyethyl)-AMP <=> AMP. N6-(1,2-Dicarboxyethyl)-AMP <=> Fumarate + AMP (R01083, EC 4.3.2.2). Catalysed by adenylosuccinate lyase: purB.
3) AMP <=> ADP. ATP + AMP <=> 2 ADP (R00127, EC 2.7.4.3). Catalysed by adenylate kinase: M3L71_06410.
4) ADP <=> ATP. ATP + NDP <=> ADP + Nucleoside triphosphate (R00331, EC 2.7.4.6). Catalysed by nucleoside-diphosphate kinase: ndk.

Lipoic acid biosynthesis, plants and bacteria, octanoyl-ACP => dihydrolipoyl-E2/H (module M00881, complete in this genome):
1) Octanoyl-[acp] <=> [Lipoyl-carrier protein E2]-N6-octanoyl-L-lysine. Octanoyl-[acp] + Lipoyl-carrier protein E2 <=> [Lipoyl-carrier protein E2]-N6-octanoyl-L-lysine + Acyl-carrier protein (R12427, EC 2.3.1.181). Catalysed by lipoyl(octanoyl) transferase: lipB (M3L71_07565).
2) [Lipoyl-carrier protein E2]-N6-octanoyl-L-lysine <=> Enzyme N6-(dihydrolipoyl)lysine. [Lipoyl-carrier protein E2]-N6-octanoyl-L-lysine + [Fe-S] cluster scaffold protein carrying a [4Fe-4S]2+ cluster + 2 S-Adenosyl-L-methionine + 2 Reduced [2Fe-2S] ferredoxin + 8 H+ <=> Enzyme N6-(dihydrolipoyl)lysine + [Fe-S] cluster scaffold protein + 2 Hydrogen sulfide + 4 Fe2+ + 2 L-Methionine + 2 5'-Deoxyadenosine + 2 Oxidized [2Fe-2S] ferredoxin (R12423, EC 2.8.1.8). Catalysed by lipoyl synthase: lipA (M3L71_04890).
3) From the substrate of step 1: Octanoyl-[acp] <=> [Glycine cleavage system H]-N6-octanoyl-L-lysine. Octanoyl-[acp] + Glycine cleavage system H <=> [Glycine cleavage system H]-N6-octanoyl-L-lysine + Acyl-carrier protein (R12428, EC 2.3.1.181). Catalysed by lipoyl(octanoyl) transferase: lipB.
4) [Glycine cleavage system H]-N6-octanoyl-L-lysine <=> Dihydrolipoylprotein. [Glycine cleavage system H]-N6-octanoyl-L-lysine + [Fe-S] cluster scaffold protein carrying a [4Fe-4S]2+ cluster + 2 S-Adenosyl-L-methionine + 2 Reduced [2Fe-2S] ferredoxin + 8 H+ <=> Dihydrolipoylprotein + [Fe-S] cluster scaffold protein + 2 Hydrogen sulfide + 4 Fe2+ + 2 L-Methionine + 2 5'-Deoxyadenosine + 2 Oxidized [2Fe-2S] ferredoxin (R12424, EC 2.8.1.8). Catalysed by lipoyl synthase: lipA.

Phosphatidylethanolamine (PE) biosynthesis, PA => PS => PE (module M00093, complete in this genome):
1) Phosphatidate <=> CDP-diacylglycerol. CTP + Phosphatidate <=> Diphosphate + CDP-diacylglycerol (R01799, EC 2.7.7.41). Catalysed by phosphatidate cytidylyltransferase: M3L71_03935.
2) CDP-diacylglycerol <=> Phosphatidylserine. CDP-diacylglycerol + L-Serine <=> CMP + Phosphatidylserine (R01800, EC 2.7.8.8). Catalysed by CDP-diacylglycerol---serine O-phosphatidyltransferase: M3L71_07450.
3) Phosphatidylserine <=> Phosphatidylethanolamine. Phosphatidylserine <=> Phosphatidylethanolamine + CO2 (R02055, EC 4.1.1.65). Catalysed by phosphatidylserine decarboxylase: M3L71_07445.

Glutathione biosynthesis, glutamate => glutathione (module M00118, complete in this genome):
1) L-Glutamate <=> gamma-L-Glutamyl-L-cysteine. ATP + L-Glutamate + L-Cysteine <=> ADP + Orthophosphate + gamma-L-Glutamyl-L-cysteine (R00894, EC 6.3.2.2). Catalysed by glutamate---cysteine ligase: gshA (M3L71_01325).
2) gamma-L-Glutamyl-L-cysteine <=> Glutathione. ATP + gamma-L-Glutamyl-L-cysteine + Glycine <=> ADP + Orthophosphate + Glutathione (R00497, EC 6.3.2.3). Catalysed by glutathione synthase: gshB (M3L71_07110).

CAM (Crassulacean acid metabolism), light (module M00169, complete in this genome):
1) (S)-Malate <=> Pyruvate + CO2. (S)-Malate + NADP+ <=> Pyruvate + CO2 + NADPH + H+ (R00216, EC 1.1.1.40). Catalysed by malate dehydrogenase (oxaloacetate-decarboxylating)(NADP+): M3L71_06310.
2) Pyruvate <=> Phosphoenolpyruvate. ATP + Pyruvate + Orthophosphate <=> AMP + Phosphoenolpyruvate + Diphosphate (R00206, EC 2.7.9.1). Catalysed by pyruvate, orthophosphate dikinase: ppdK (M3L71_06345).

Proline degradation, proline => glutamate (module M00970, complete in this genome):
1) L-Proline <=> (S)-1-Pyrroline-5-carboxylate. L-Proline + Quinone <=> (S)-1-Pyrroline-5-carboxylate + Hydroquinone (R01253, EC 1.5.5.2). Catalysed by RHH-type transcriptional regulator, proline utilization regulon repressor / proline dehydrogenase / delta 1-pyrroline-5-carboxylate dehydrogenase: putA (M3L71_00585).
2) (S)-1-Pyrroline-5-carboxylate <=> L-Glutamate 5-semialdehyde. L-Glutamate 5-semialdehyde <=> (S)-1-Pyrroline-5-carboxylate + H2O (R03314). Non-enzymatic.
3) L-Glutamate 5-semialdehyde <=> L-Glutamate. L-Glutamate 5-semialdehyde + NADP+ + H2O <=> L-Glutamate + NADPH + H+ (R13148, EC 1.2.1.88). Catalysed by RHH-type transcriptional regulator, proline utilization regulon repressor / proline dehydrogenase / delta 1-pyrroline-5-carboxylate dehydrogenase: putA.

Reductive pentose phosphate cycle (Calvin cycle) (module M00165, partly present):
1) CO2 + D-Ribulose 1,5-bisphosphate <=> 3-Phospho-D-glycerate. Reaction R00024. No gene is listed for this step.
2) 3-Phospho-D-glycerate <=> 3-Phospho-D-glyceroyl phosphate. ATP + 3-Phospho-D-glycerate <=> ADP + 3-Phospho-D-glyceroyl phosphate (R01512, EC 2.7.2.3). Catalysed by phosphoglycerate kinase: M3L71_00450.
3) 3-Phospho-D-glyceroyl phosphate <=> D-Glyceraldehyde 3-phosphate. D-Glyceraldehyde 3-phosphate + Orthophosphate + NAD+ <=> 3-Phospho-D-glyceroyl phosphate + NADH + H+ (R01061, EC 1.2.1.12). Catalysed by glyceraldehyde 3-phosphate dehydrogenase (phosphorylating): gap (M3L71_03695).
4) D-Glyceraldehyde 3-phosphate <=> Glycerone phosphate (R01015, EC 5.3.1.1). Catalysed by triosephosphate isomerase (TIM): M3L71_03305.
5) D-Glyceraldehyde 3-phosphate + Glycerone phosphate <=> D-Fructose 1,6-bisphosphate. D-Fructose 1,6-bisphosphate <=> Glycerone phosphate + D-Glyceraldehyde 3-phosphate (R01068, EC 4.1.2.13). Catalysed by fructose-bisphosphate aldolase, class I: M3L71_00730.
6) D-Fructose 1,6-bisphosphate <=> D-Fructose 6-phosphate. D-Fructose 1,6-bisphosphate + H2O <=> D-Fructose 6-phosphate + Orthophosphate (R00762, EC 3.1.3.11). Catalysed by fructose-1,6-bisphosphatase II: glpX (M3L71_04280).
7) D-Fructose 6-phosphate + D-Glyceraldehyde 3-phosphate <=> D-Erythrose 4-phosphate + D-Xylulose 5-phosphate (R01067, EC 2.2.1.1). Catalysed by transketolase: tkt (M3L71_04860).
8) D-Erythrose 4-phosphate + Glycerone phosphate <=> Sedoheptulose 1,7-bisphosphate. Sedoheptulose 1,7-bisphosphate <=> Glycerone phosphate + D-Erythrose 4-phosphate (R01829, EC 4.1.2.13). Catalysed by fructose-bisphosphate aldolase, class I: M3L71_00730.
9) From the product of step 7: D-Erythrose 4-phosphate + D-Fructose 6-phosphate <=> Sedoheptulose 7-phosphate + D-Glyceraldehyde 3-phosphate. Sedoheptulose 7-phosphate + D-Glyceraldehyde 3-phosphate <=> D-Erythrose 4-phosphate + D-Fructose 6-phosphate (R08575, EC 2.2.1.2). Catalysed by transaldolase: fsa (M3L71_06550).
10) From the product of step 8: Sedoheptulose 1,7-bisphosphate <=> Sedoheptulose 7-phosphate. Reaction R01845. No gene is listed for this step.
11) Sedoheptulose 7-phosphate + D-Glyceraldehyde 3-phosphate <=> D-Ribose 5-phosphate + D-Xylulose 5-phosphate (R01641, EC 2.2.1.1). Catalysed by transketolase: tkt.
12) D-Ribose 5-phosphate <=> D-Ribulose 5-phosphate. Reaction R01056. No gene is listed for this step.
13) From the product of step 11: D-Xylulose 5-phosphate <=> D-Ribulose 5-phosphate. D-Ribulose 5-phosphate <=> D-Xylulose 5-phosphate (R01529, EC 5.1.3.1). Catalysed by ribulose-phosphate 3-epimerase: rpe (M3L71_01845).
14) D-Ribulose 5-phosphate <=> D-Ribulose 1,5-bisphosphate. Reaction R01523. No gene is listed for this step.

Lysine biosynthesis, succinyl-DAP pathway, aspartate => lysine (module M00016, partly present):
1) L-Aspartate <=> 4-Phospho-L-aspartate. ATP + L-Aspartate <=> ADP + 4-Phospho-L-aspartate (R00480, EC 2.7.2.4). Catalysed by aspartate kinase: M3L71_07125.
2) 4-Phospho-L-aspartate <=> L-Aspartate 4-semialdehyde. L-Aspartate 4-semialdehyde + Orthophosphate + NADP+ <=> 4-Phospho-L-aspartate + NADPH + H+ (R02291, EC 1.2.1.11). Catalysed by aspartate-semialdehyde dehydrogenase: M3L71_00385.
